Propanoate metabolism in Gardnerella vaginalis
Subsystem of 2702.169 (emmamglass/Gardnerella_Pangenome), a genome-scale metabolic model of Gardnerella vaginalis. It holds 5 reactions and 6 genes.
The model file names no subsystems; reactions are grouped by the subsystem or pathway that their identifiers have in BiGG, VMH, KEGG or MetaCyc, so a group may be only a fragment of its pathway.
Identifiers like gvh:HMPREF9231_0845 are KEGG genes, often of other species, which seem to stand in for this genome's matching genes.

reaction | equation | compartment | EC | gene rule | PMID
2-Hydroxybutyrate:NAD+ oxidoreductase | 2-Hydroxybutyrate + NAD <=> 2-Oxobutyrate + NADH + H+ | cytosol | 1.1.1.27 | gvh:HMPREF9231_0845 or gvg:HMPREF0421_20527 | -
2-Oxobutanoate formate lyase | CoA + 2-Oxobutyrate <=> Formate + Propionyl-CoA | cytosol | 2.3.1.-, 2.3.1.54 | gvg:HMPREF0421_20633 | -
PTAALT-RXN | Phosphate + Propionyl-CoA <=> Propionyl phosphate + CoA | cytosol | 2.3.1.-, 2.3.1.222, 2.3.1.8 | gvh:HMPREF9231_0975 | -
ATP:propanoate phosphotransferase | Propionate + ATP <=> ADP + Propionyl phosphate | cytosol | 2.7.2.1, 2.7.2.15 | gvh:HMPREF9231_0976 | -
Propane-1,2-diol:NAD+ oxidoreductase | 1,2-Propanediol + NAD <=> L-Lactaldehyde + NADH + H+ | cytosol | 1.1.1.77 | gvh:HMPREF9231_0868 | -

Genes: gvh:HMPREF9231_0845, gvg:HMPREF0421_20527, gvh:HMPREF9231_0975, gvh:HMPREF9231_0976, gvh:HMPREF9231_0868, gvg:HMPREF0421_20633